A KEGG organism pathway
Organism: Burkholderia pseudomallei MSHR520 (Prokaryotes > Bacteria > Betaproteobacteria > Burkholderia)
Derived from the reference map by orthology, which does not show that the pathway is active here.

[Reaction sequence 1]
Step 1: Phosphatidylethanolamine => Phosphatidyl-N-methylethanolamine. S-Adenosyl-L-methionine + Phosphatidylethanolamine <=> S-Adenosyl-L-homocysteine + Phosphatidyl-N-methylethanolamine (R02056, EC 2.1.1.17). Catalysed by phosphatidylethanolamine/phosphatidyl-N-methylethanolamine N-methyltransferase: BBX_1312.
Step 2: Phosphatidyl-N-methylethanolamine => Phosphatidyl-N-dimethylethanolamine. S-Adenosyl-L-methionine + Phosphatidyl-N-methylethanolamine <=> S-Adenosyl-L-homocysteine + Phosphatidyl-N-dimethylethanolamine (R03424, EC 2.1.1.71). Catalysed by phosphatidylethanolamine/phosphatidyl-N-methylethanolamine N-methyltransferase: BBX_1312.
Step 3: Phosphatidyl-N-dimethylethanolamine => Phosphatidylcholine. S-Adenosyl-L-methionine + Phosphatidyl-N-dimethylethanolamine <=> S-Adenosyl-L-homocysteine + Phosphatidylcholine (R01320, EC 2.1.1.71). Catalysed by phosphatidylethanolamine/phosphatidyl-N-methylethanolamine N-methyltransferase: BBX_1312.

[Reaction sequence 2]
Step 1: Phosphatidate => CDP-diacylglycerol. CTP + Phosphatidate <=> Diphosphate + CDP-diacylglycerol (R01799, EC 2.7.7.41). Catalysed by phosphatidate cytidylyltransferase: BBX_1794.
Step 2: CDP-diacylglycerol => Phosphatidylserine. CDP-diacylglycerol + L-Serine <=> CMP + Phosphatidylserine (R01800, EC 2.7.8.8). Catalysed by CDP-diacylglycerol---serine O-phosphatidyltransferase: pssA (BBX_2769).
Step 3: Phosphatidylserine => Phosphatidylethanolamine. Phosphatidylserine <=> Phosphatidylethanolamine + CO2 (R02055, EC 4.1.1.65). Catalysed by phosphatidylserine decarboxylase: BBX_2770, BBX_4903.

[Further reactions]
* 1,2-Diacyl-sn-glycerol => Phosphatidate. ATP + 1,2-Diacyl-sn-glycerol <=> ADP + Phosphatidate (R02240, EC 2.7.1.107). Catalysed by diacylglycerol kinase (ATP): BBX_2780.
* Phosphatidylcholine => Choline phosphate + 1,2-Diacyl-sn-glycerol. Phosphatidylcholine + H2O <=> 1,2-Diacyl-sn-glycerol + Choline phosphate (R01312, EC 3.1.4.3). Catalysed by phospholipase C: BBX_1487, BBX_2348, BBX_33, BBX_3776, BBX_5073, BBX_5886.
* sn-Glycero-3-phosphocholine => sn-Glycerol 3-phosphate + Choline. sn-Glycero-3-phosphocholine + H2O <=> Choline + sn-Glycerol 3-phosphate (R01030, EC 3.1.4.46). Catalysed by glycerophosphoryl diester phosphodiesterase: BBX_1133, ugpQ (BBX_628).
* sn-Glycerol 3-phosphate <=> Glycerone phosphate. sn-Glycerol 3-phosphate + NAD+ <=> Glycerone phosphate + NADH + H+ (R00842, EC 1.1.1.94). Catalysed by glycerol-3-phosphate dehydrogenase (NAD(P)+): BBX_3483.
* 1-Acyl-sn-glycerol 3-phosphate => Phosphatidate. Phosphatidate + CoA <=> 1-Acyl-sn-glycerol 3-phosphate + Acyl-CoA (R02241, EC 2.3.1.51). Catalysed by 1-acyl-sn-glycerol-3-phosphate acyltransferase: BBX_1157, BBX_3286.
* sn-Glycerol 3-phosphate <=> Glycerone phosphate. sn-Glycerol 3-phosphate + NADP+ <=> Glycerone phosphate + NADPH + H+ (R00844, EC 1.1.1.94). Catalysed by glycerol-3-phosphate dehydrogenase (NAD(P)+): BBX_3483.
* sn-Glycerol 3-phosphate <=> Glycerone phosphate. sn-Glycerol 3-phosphate + FAD <=> Glycerone phosphate + FADH2 (R00848, EC 1.1.5.3). Catalysed by glycerol-3-phosphate dehydrogenase: BBX_3263.
* sn-Glycerol 3-phosphate => 1-Acyl-sn-glycerol 3-phosphate. Acyl phosphate + sn-Glycerol 3-phosphate <=> 1-Acyl-sn-glycerol 3-phosphate + Orthophosphate (R12241, EC 2.3.1.275). Catalysed by acyl phosphate:glycerol-3-phosphate acyltransferase: plsY (BBX_3107).
* Phosphatidylethanolamine => Ethanolamine phosphate + 1,2-Diacyl-sn-glycerol. Phosphatidylethanolamine + H2O <=> 1,2-Diacyl-sn-glycerol + Ethanolamine phosphate (R02052, EC 3.1.4.3). Catalysed by phospholipase C: BBX_1487, BBX_2348, BBX_33, BBX_3776, BBX_5073, BBX_5886.
* Ethanolamine <=> Acetaldehyde. Ethanolamine <=> Acetaldehyde + Ammonia (R00749, EC 4.3.1.7). Catalysed by ethanolamine ammonia-lyase large subunit: BBX_397; ethanolamine ammonia-lyase small subunit: BBX_398.
* sn-Glycero-3-phosphoethanolamine => Ethanolamine + sn-Glycerol 3-phosphate. sn-Glycero-3-phosphoethanolamine + H2O <=> Ethanolamine + sn-Glycerol 3-phosphate (R01470, EC 3.1.4.46). Catalysed by glycerophosphoryl diester phosphodiesterase: BBX_1133, ugpQ.
* CDP-diacylglycerol => Phosphatidylglycerophosphate. CDP-diacylglycerol + sn-Glycerol 3-phosphate <=> CMP + Phosphatidylglycerophosphate (R01801, EC 2.7.8.5). Catalysed by CDP-diacylglycerol---glycerol-3-phosphate 3-phosphatidyltransferase: pgsA (BBX_1423).
* Phosphatidylglycerophosphate => Phosphatidylglycerol. Phosphatidylglycerophosphate + H2O <=> Phosphatidylglycerol + Orthophosphate (R02029, EC 3.1.3.27). Catalysed by phosphatidylglycerophosphatase A: BBX_876.
* Phosphatidylglycerol => 1,2-Diacyl-sn-glycerol + 1,2-Diacyl-sn-glycerol. Phosphatidylglycerol + H2O <=> 1,2-Diacyl-sn-glycerol + sn-Glycerol 3-phosphate (R02027, EC 3.1.4.3). Catalysed by phospholipase C: BBX_1487, BBX_2348, BBX_33, BBX_3776, BBX_5073, BBX_5886.
* Phosphatidylglycerol => Cardiolipin. 2 Phosphatidylglycerol <=> Cardiolipin + Glycerol (R07390, EC 2.7.8.-). Catalysed by cardiolipin synthase A/B: cls (BBX_1775), BBX_3305.
* Phosphatidylglycerol => Cardiolipin. Phosphatidylglycerol + Phosphatidylethanolamine <=> Cardiolipin + Ethanolamine (R11062, EC 2.7.8.-). Catalysed by cardiolipin synthase C: BBX_4453.

This pathway is Glycerophospholipid metabolism - Burkholderia pseudomallei MSHR520.
KEGG pathway bpsd00564
Class: Metabolism > Lipid metabolism

[Modules complete in this genome]
* Phosphatidylcholine (PC) biosynthesis, PE => PC (M00091)
* Phosphatidylethanolamine (PE) biosynthesis, PA => PS => PE (M00093)
